Bifidobacterium longum infantis ATCC 15697 (cgj-tang/MAMBO_MCMC_run): genome-scale metabolic model of Bifidobacterium longum subsp. infantis
File Bifidobacterium_40.xml in the GitHub repository cgj-tang/MAMBO_MCMC_run.

The model has 969 reactions, 874 metabolites and 587 genes. Metabolites by compartment: cytosol 735, extracellular 139.
The model file names no subsystems; reactions are grouped by the subsystem or pathway that their identifiers have in BiGG, VMH, KEGG or MetaCyc, so a group may be only a fragment of its pathway.

Subsystems (reactions, genes):
- Exchange and demand reactions: 117, 0
- Glycerophospholipid metabolism: 88, 9
- Transport, extracellular: 70, 29
- Alternate Carbon Metabolism: 55, 40
- Transport: 53, 51
- Cofactor and Prosthetic Group Biosynthesis: 50, 45
- Nucleotide Salvage Pathway: 48, 25
- Cell Envelope Biosynthesis: 26, 17
- Exchange/demand reaction: 26, 111
- Fatty acid synthesis: 24, 4
- Purine and Pyrimidine Biosynthesis: 22, 29
- Valine, leucine, and isoleucine metabolism: 20, 16
- Glycolysis / Gluconeogenesis: 18, 19
- Arginine and proline metabolism: 17, 24
- Folate Metabolism: 15, 11
- Peptide metabolism: 15, 3
- Tyrosine, Tryptophan, and Phenylalanine Metabolism: 15, 17
- O-glycan degradation: 15, 0
- Nucleotide interconversion: 14, 5
- Pentose phosphate pathway: 14, 12
- Histidine metabolism: 13, 12
- Cell wall biosynthesis: 13, 3
- Reactions with no subsystem: 12, 7
- Threonine and Lysine Metabolism: 12, 12
- Pyruvate metabolism: 10, 12
- Methionine Metabolism: 10, 10
- Methionine and cysteine metabolism: 9, 10
- Citric Acid Cycle: 9, 8
- Alanine and Aspartate Metabolism: 8, 13
- Starch and sucrose metabolism: 8, 6
- Plant polysaccharide degradation: 7, 2
- Oxidative Phosphorylation: 6, 7
- Aminosugar metabolism: 5, 2
- Purine catabolism: 4, 2
- Cysteine Metabolism: 4, 5
- Glycine, serine, alanine, and threonine metabolism: 4, 7
- NAD Metabolism: 4, 7
- Fructose and mannose metabolism: 4, 3
- Fatty acid activation: 4, 3
- Galactose metabolism: 4, 4
- Glutamate metabolism: 4, 7
- Peptidoglycan Metabolism: 4, 4
- Lysine metabolism: 3, 0
- Pentose and glucuronate interconversions: 3, 4
- Amino Acid Metabolism: 3, 6
- Nucleotide Metabolism: 3, 4
- Terpenoid backbone biosynthesis: 3, 2
- COA SYNTHESIS: 3, 4
- Glycine and Serine Metabolism: 3, 3
- TETRAHYDROBIOPTERIN METABOLISM: 3, 1
- Aminosugars metabolism: 2, 4
- Phenylalanine, tyrosine and tryptophan biosynthesis: 2, 3
- Respiration: 2, 9
- Biotin metabolism: 2, 2
- Nitrogen metabolism: 2, 1
- Folate biosynthesis: 2, 2
- Riboflavin metabolism: 2, 2
- Purine synthesis: 2, 2
- Glyoxylate and dicarboxylate metabolism: 2, 1
- Purine metabolism: 2, 4
- Tyrosine metabolism: 2, 2
- Inositol phosphate metabolism: 2, 1
- Gluconeogenesis: 2, 0
- Anaplerotic Reactions: 2, 1
- Thiamine metabolism: 2, 2
- Tryptophan metabolism: 2, 2
- Aminobenzoate degradation: 1, 1
- beta-Alanine metabolism: 1, 1
- Murein Recycling: 1, 0
- Carbohydrate Metabolism: 1, 1
- Energy Production and Conversion: 1, 2
- Pyruvate Met: 1, 1
- Vitamin B6 metabolism: 1, 0
- Lysine biosynthesis: 1, 1
- Pyrimidine metabolism: 1, 1
- Ubiquinone and other terpenoid-quinone biosynthesis: 1, 1
- Fatty Acid Degradation: 1, 3
- Porphyrin and chlorophyll metabolism: 1, 1
- N-Glycan biosynthesis: 1, 1
- One carbon pool by folate: 1, 1
- Lipopolysaccharide biosynthesis: 1, 1
- Peptidoglycan biosynthesis: 1, 2
- Glyoxylate Metabolism: 1, 0
- Alternate Carbon and Nitrogen source, Dipeptide Metabolism: 1, 3
- Amino acids and related molecules: 1, 1
- Lipids: 1, 1
- Phenylalanine metabolism: 1, 1
- Nucleotides and nucleic acids: 1, 1
- Nicotinate and nicotinamide metabolism: 1, 1
- Vitamin B2 metabolism: 1, 2
- Pyrimidine synthesis: 1, 1
- CoA Biosynthesis: 1, 1
- ATP-driven transport: 1, 0
- Raffinose Metabolism: 1, 2
- LIPOATE METABOLISM: 1, 1
- Cofactor and Prosthetic Group Metabolism: 1, 1
- Sulfur metabolism: 1, 1
- Pyrimidine catabolism: 1, 1
- UREA CYCLE: 1, 6

Biomass reaction biomass0: 0.0078094 acyl carrier protein + 0.092476 Peptidoglycan polymer (n subunits) + 0.50006 L-alanine + 0.0078094 S-Adenosyl-L-methionine + 0.28827 L-argininium(1+) + 0.23468 L-asparagine + 0.23468 L-aspartate(1-) + 40.1701 ATP + 0.0078094 calcium(2+) + 0.0078094 Chloride + 0.0078094 Coenzyme A + 0.0078094 Co2+ + 0.12988 CTP + 0.0078094 Cu2+ + 0.08898 L-cysteine + 0.011747 dATP + 0.011747 dCTP + 0.011747 dGTP + DNA replication + 0.011747 dTTP + 0.0078094 Flavin adenine dinucleotide oxidized + 0.0078094 Fe2+ + 0.0078094 Fe3+ + 0.25601 L-glutamine + 0.25601 L-glutamate(1-) + 0.5958 Glycine + 0.2091 GTP + 34.7965 Water + 0.092623 L-histidine + 0.28255 L-isoleucine + 0.0078094 potassium + 0.43866 L-leucine + 0.33355 L-lysinium(1+) + 0.14934 L-methionine + 0.0078094 magnesium + 0.0078094 Mn2+ + 0.0078094 Nicotinamide adenine dinucleotide + 0.0078094 Nicotinamide adenine dinucleotide phosphate + 0.18056 L-phenylalanine + 0.21543 L-proline + Protein biosynthesis + 0.0078094 Pyridoxal 5'-phosphate + 0.0078094 Riboflavin + RNA transcription + 0.2097 L-serine + 0.0078094 sulfate + 0.24665 L-threonine + 0.055157 L-tryptophan + 0.13425 L-tyrosine + 0.092476 Undecaprenyl diphosphate + 0.14027 UTP + 0.4116 L-valine + 0.0078094 Zinc => 0.092476 Peptidoglycan polymer (n-1 subunits) + 40 ADP + 0.0078094 apoprotein + Produced biomass + 40 proton + 39.9922 hydrogenphosphate + 0.6024 Diphosphate